One subsystem of Path2Models BMID000000140897, a genome-scale metabolic model of Staphylococcus aureus subsp. aureus USA300_FPR3757: 26 reactions and 31 genes.
The model assigns no subsystems; reactions are grouped by the KEGG pathway of their KEGG reaction, so a group may be only a fragment of its pathway. Arrows are two-way because the pipeline did not curate directions.

1. ATP:L-aspartate 4-phosphotransferase, EC 2.7.2.4
   ATP + L-aspartate(1-) <-> 4-phosphonato-L-aspartic acid(2-) + ADP  (intracellular)
   Genes: SAUSA300_1225 or SAUSA300_1286

2. L-Aspartate-4-semialdehyde:NADP+ oxidoreductase (phosphorylating), EC 1.2.1.11
   H(+) + 4-phosphonato-L-aspartic acid(2-) + NADPH <-> L-aspartate 4-semialdehyde + NADP(+) + phosphate  (intracellular)
   Genes: SAUSA300_1287

3. L-Homoserine:NAD+ oxidoreductase, EC 1.1.1.3
   H(+) + NADH(2-) + L-aspartate 4-semialdehyde <-> L-homoserine zwitterion + NAD(+)  (intracellular)
   Genes: SAUSA300_1226

4. ATP:L-homoserine O-phosphotransferase, EC 2.7.1.39
   H(+) + O-phosphonato-L-homoserine(2-) + ADP <-> ATP + L-homoserine zwitterion  (intracellular)
   Genes: SAUSA300_1228

5. L-homoserine:NADP+ oxidoreductase, EC 1.1.1.3
   H(+) + L-aspartate 4-semialdehyde + NADPH <-> L-homoserine zwitterion + NADP(+)  (intracellular)
   Genes: SAUSA300_1226

6. p-Cumic alcohol:NADP+ oxidoreductase, EC 1.2.1.8
   H2O + betaine aldehyde + NADP(+) <-> 2 H(+) + betaine + NADPH  (intracellular)
   Genes: SAUSA300_2546

7. p-cumic alcohol:NAD+ oxidoreductase, EC 1.2.1.3, 1.2.1.8
   H2O + betaine aldehyde + NAD(+) <-> 2 H(+) + NADH(2-) + betaine  (intracellular)
   Genes: SAUSA300_2546

8. Trimethylaminoacetate:L-homosysteine S-methyltransferase, EC 2.1.1.5
   homocysteine zwitterion + betaine <-> N,N-dimethylglycine zwitterion + L-methionine zwitterion  (intracellular)
   Genes: SAUSA300_0357 or SAUSA300_0358

9. 3-Phospho-D-glycerate:NAD+ 2-oxidoreductase, EC 1.1.1.95
   H(+) + NADH(2-) + 3-phospho-hydroxypyruvate <-> 3-phospho-D-glycerate + NAD(+)  (intracellular)
   Genes: SAUSA300_1670

10. 2-Phospho-D-glycerate 2,3-phosphomutase, EC 5.4.2.1, 5.4.2.4
   3-phospho-D-glycerate <-> 2-phospho-D-glycerate  (intracellular)
   Genes: SAUSA300_0375 or SAUSA300_0759 or SAUSA300_0783 or SAUSA300_2362

11. ATP:(R)-glycerate 3-phosphotransferase, EC 2.7.1.31
   H(+) + 3-phospho-D-glycerate + ADP <-> D-glycerate + ATP  (intracellular)
   Genes: SAUSA300_0726 or SAUSA300_2377

12. dihydrolipoylprotein:NAD+ oxidoreductase, EC 1.8.1.4
   H(+) + NADH(2-) + lipoylprotein <-> dihydrolipoylprotein + NAD(+)  (intracellular)
   Genes: SAUSA300_0996 or SAUSA300_1467

13. S-aminomethyldihydrolipoylprotein:(6S)-tetrahydrofolate aminomethyltransferase (ammonia-forming), EC 2.1.2.10
   NH4(+) + dihydrolipoylprotein + (6R)-5,10-methylenetetrahydrofolate <-> (6S)-5,6,7,8-tetrahydrofolate + S(8)-aminomethyldihydrolipoylprotein  (intracellular)
   Genes: SAUSA300_1498 or SAUSA300_2067

14. glycine:lipoylprotein oxidoreductase (decarboxylating and acceptor-aminomethylating), EC 1.4.4.2
   CO(2) + S(8)-aminomethyldihydrolipoylprotein <-> glycine + lipoylprotein  (intracellular)
   Genes: SAUSA300_1496 or SAUSA300_1497

15. L-Allothreonine acetaldehyde-lyase, EC 4.1.2.48, 4.1.2.49, 4.1.2.5
   glycine + acetaldehyde <-> L-allothreonine zwitterion  (intracellular)
   Genes: SAUSA300_1214

16. 5,10-Methylenetetrahydrofolate:glycine hydroxymethyltransferase, EC 2.1.2.1
   (6R)-5,10-methylenetetrahydrofolate + H2O + glycine <-> L-serine + (6S)-5,6,7,8-tetrahydrofolate  (intracellular)
   Genes: SAUSA300_2067 or SAUSA300_1498

17. L-serine ammonia-lyase, EC 4.2.1.13, 4.3.1.15, 4.3.1.17, 4.3.1.19
   NH4(+) + pyruvate <-> L-serine  (intracellular)
   Genes: SAUSA300_2469 or SAUSA300_2470 or SAUSA300_1330 or SAUSA300_2014

18. L-serine hydro-lyase [adding 1-C-(indol-3-yl)glycerol 3-phosphate; L-tryptophan and glyceraldehyde-3-phosphate-forming], EC 4.2.1.20
   H2O + D-glyceraldehyde 3-phosphate + L-tryptophan zwitterion <-> L-serine + (1S,2R)-1-C-(indol-3-yl)glycerol 3-phosphate(2-)  (intracellular)
   Genes: SAUSA300_1267 or SAUSA300_1268

19. L-Serine:glyoxylate aminotransferase, EC 2.6.1.45
   L-serine + glyoxylate <-> glycine + 3-hydroxypyruvate  (intracellular)
   Genes: SAUSA300_2067

20. L-threonine acetaldehyde-lyase (glycine-forming), EC 4.1.2.48, 4.1.2.5
   glycine + acetaldehyde <-> L-threonine zwitterion  (intracellular)
   Genes: SAUSA300_1214

21. L-threonine ammonia-lyase (2-oxobutanoate-forming), EC 4.3.1.19
   NH4(+) + 2-oxobutanoate <-> L-threonine zwitterion  (intracellular)
   Genes: SAUSA300_1330 or SAUSA300_2014

22. O-phospho-L-homoserine phosphate-lyase (adding water;L-threonine-forming), EC 4.2.3.1, 4.2.99.2
   O-phosphonato-L-homoserine(2-) + H2O <-> L-threonine zwitterion + phosphate  (intracellular)
   Genes: SAUSA300_1227

23. Acetyl-CoA:glycine C-acetyltransferase, EC 2.3.1.29, 2.3.1.37
   H(+) + CoA + L-2-amino-3-oxobutanoate <-> acetyl-CoA(4-) + glycine  (intracellular)
   Genes: SAUSA300_0535

24. R08557, EC 1.1.1.-, 1.1.1.1, 1.1.99.1
   H(+) + NADH(2-) + betaine aldehyde <-> NAD(+) + choline  (intracellular)
   Genes: SAUSA300_2545

25. choline:acceptor 1-oxidoreductase, EC 1.1.99.1
   choline + an oxidized electron acceptor <-> AH2 + betaine aldehyde  (intracellular)
   Genes: SAUSA300_2545

26. R08558, EC 1.1.1.-, 1.1.1.1
   H(+) + betaine aldehyde + NADPH <-> NADP(+) + choline  (intracellular)
   Genes: SAUSA300_2545

Subsystem: Glycine, serine and threonine metabolism